Vitamin B6 metabolism in Streptococcus pneumoniae GA13494
Subsystem of AGORA2 Streptococcus pneumoniae GA13494, a genome-scale metabolic model of Streptococcus pneumoniae GA13494, version 2.01. It holds 5 reactions and 5 genes.

reaction | equation | compartment | EC | gene rule | PMID
4-Hydroxy-L-threonine synthase | Water + O-Phospho-4-hydroxy-L-threonine → 4-Hydroxy-L-threonine + hydrogenphosphate | cytosol | 4.2.3.1 | SPAR31_RS15535 | -
Erythrose 4-phosphate dehydrogenase | D-Erythrose 4-phosphate + Water + Nicotinamide adenine dinucleotide ⇌ 4-Phospho-D-erythronate + 2 proton + Nicotinamide adenine dinucleotide - reduced | cytosol | 1.2.1.72 | 760772.3.8.peg | -
Pyridoxine biosynthesis glutamine amidotransferase | Glyceraldehyde 3-phosphate + L-glutamine + D-ribulose 5-phosphate(2-) → L-glutamate + 3 Water + proton + hydrogenphosphate + Pyridoxal 5-phosphate | cytosol | 2.4.2.- | SPAR31_RS11595 or SPAR31_RS11600 | -
Pyridoxine:Oxygen Oxidoreductase (Deaminating) irreversible | O2 + Pyridoxine → Hydrogen peroxide + Pyridoxal | cytosol | - | - | -
Pyridoxal Kinase | ATP + Pyridoxal → ADP + proton + Pyridoxal 5-phosphate | cytosol | 2.7.1.35 | 760772.3.1730_12.peg | -